Path2Models BMID000000141252: Glucosinolate biosynthesis
Organism: Clostridium novyi (strain NT)
3 reactions and 6 genes.
The model assigns no subsystems; reactions are grouped by the KEGG pathway of their KEGG reaction, so a group may be only a fragment of its pathway. Arrows are two-way because the pipeline did not curate directions.

1. L-Valine:2-oxoglutarate aminotransferase (MNXR32586_i), EC 2.6.1.42, 2.6.1.6
   3-methyl-2-oxobutanoate + L-glutamate <-> L-valine zwitterion + 2-oxoglutarate  (intracellular)
   Genes: NT01CX_RS08590 or NT01CX_RS04870 or NT01CX_RS05725 or MetaCyc_GH98_989_MONOMER or MetaCyc_GH98_1162_MONOMER or MetaCyc_GH98_1750_MONOMER
   KEGG R01214

2. L-Isoleucine:2-oxoglutarate aminotransferase (MNXR31743_i), EC 2.6.1.42, 2.6.1.67
   2-oxoglutarate + L-isoleucine zwitterion <-> (S)-3-methyl-2-oxovalerate + L-glutamate  (intracellular)
   Genes: NT01CX_RS08590 or NT01CX_RS04870 or NT01CX_RS05725 or MetaCyc_GH98_989_MONOMER or MetaCyc_GH98_1162_MONOMER or MetaCyc_GH98_1750_MONOMER
   KEGG R02199

3. L-Leucine:2-oxoglutarate aminotransferase (MNXR31792_i), EC 2.6.1.42, 2.6.1.6, 2.6.1.67
   4-methyl-2-oxopentanoate + L-glutamate <-> L-leucine zwitterion + 2-oxoglutarate  (intracellular)
   Genes: NT01CX_RS08590 or NT01CX_RS04870 or NT01CX_RS05725 or MetaCyc_GH98_989_MONOMER or MetaCyc_GH98_1162_MONOMER or MetaCyc_GH98_1750_MONOMER
   KEGG R01090

Genes: NT01CX_RS08590, NT01CX_RS04870, NT01CX_RS05725, MetaCyc_GH98_989_MONOMER, MetaCyc_GH98_1162_MONOMER, MetaCyc_GH98_1750_MONOMER